Alanine, aspartate and glutamate metabolism in Alkalilimnicola ehrlichii MLHE-1
Subsystem of KBase model GCF_000014785.1, a genome-scale metabolic model of Alkalilimnicola ehrlichii MLHE-1. It holds 12 reactions and 18 genes.
The model file names no subsystems; reactions are grouped by the subsystem or pathway that their identifiers have in BiGG, VMH, KEGG or MetaCyc, so a group may be only a fragment of its pathway.

1. L-Aspartic acid:oxygen oxidoreductase (deaminating) (rxn00262_c0), EC 1.4.3.16, 1.4.3.2
   H2O + O2 + L-Aspartate → NH3 + H2O2 + Oxaloacetate  (cytosol)
   Genes: MLG_RS06830

2. L-Aspartate:2-oxoglutarate aminotransferase (rxn00260_c0), EC 2.6.1.1
   2-Oxoglutarate + L-Aspartate ⇌ L-Glutamate + Oxaloacetate  (cytosol)
   Genes: MLG_RS05565 and MLG_RS04525 and MLG_RS12915

3. L-glutamine:D-fructose-6-phosphate isomerase (deaminating) (rxn00555_c0), EC 2.6.1.16
   L-Glutamine + D-fructose-6-phosphate ⇌ L-Glutamate + D-Glucosamine phosphate  (cytosol)
   Genes: MLG_RS14485

4. (S)-1-pyrroline-5-carboxylate:NAD+ oxidoreductase (rxn00503_c0), EC 1.5.1.12
   2 H2O + NAD + 1-Pyrroline-5-carboxylate ⇌ NADH + L-Glutamate + H+  (cytosol)
   Genes: MLG_RS13665

5. L-Glutamate:NAD+ oxidoreductase (deaminating) (rxn00182_c0), EC 1.4.1.2, 1.4.1.3, 1.4.1.4
   H2O + NAD + L-Glutamate ⇌ NADH + NH3 + 2-Oxoglutarate + H+  (cytosol)
   Genes: MLG_RS14055

6. L-Glutamate:NADP+ oxidoreductase (deaminating) (rxn00184_c0), EC 1.4.1.3, 1.4.1.4
   H2O + NADP + L-Glutamate ⇌ NADPH + NH3 + 2-Oxoglutarate + H+  (cytosol)
   Genes: MLG_RS10765

7. L-Glutamate:NADP+ oxidoreductase (transaminating) (rxn00085_c0), EC 1.4.1.13
   NADP + 2 L-Glutamate ⇌ NADPH + 2-Oxoglutarate + L-Glutamine + H+  (cytosol)
   Genes: MLG_RS05430 and MLG_RS13060 and MLG_RS13975 and MLG_RS13980 and MLG_RS01170

8. L-aspartate:L-glutamine amido-ligase (AMP-forming) (rxn00416_c0), EC 6.3.5.4
   H2O + ATP + L-Aspartate + L-Glutamine → PPi + AMP + L-Glutamate + 2 H+ + L-Asparagine  (cytosol)
   Genes: MLG_RS11820

9. L-Glutamate:ammonia ligase (ADP-forming) (rxn00187_c0), EC 6.3.1.2
   ATP + NH3 + L-Glutamate → ADP + Phosphate + L-Glutamine + H+  (cytosol)
   Genes: MLG_RS00075

10. L-Glutamine amidohydrolase (rxn00189_c0), EC 3.5.1.2, 3.5.1.38, 6.3.5.4
   H2O + L-Glutamine → NH3 + L-Glutamate  (cytosol)
   Genes: MLG_RS12890

11. L-Citrulline:L-aspartate ligase (AMP-forming) (rxn01434_c0), EC 6.3.4.5
   ATP + L-Aspartate + Citrulline ⇌ PPi + AMP + 2 H+ + L-Argininosuccinate  (cytosol)
   Genes: MLG_RS03100

12. 2-(Nomega-L-arginino)succinate arginine-lyase (fumarate-forming) (rxn00802_c0), EC 4.3.2.1
   L-Argininosuccinate ⇌ L-Arginine + Fumarate  (cytosol)
   Genes: MLG_RS13510

Genes: MLG_RS06830, MLG_RS11820, MLG_RS13510, MLG_RS14485, MLG_RS13665, MLG_RS14055, MLG_RS00075, MLG_RS12890, MLG_RS10765, MLG_RS05565, MLG_RS04525, MLG_RS12915, MLG_RS03100, MLG_RS05430, MLG_RS13060, MLG_RS13975, MLG_RS13980, MLG_RS01170